Amino sugar and nucleotide sugar metabolism in an organism or community that the file does not name
Subsystem of A. shahii H1 (complicatedZ/CGP), a genome-scale metabolic model of an organism or community that the file does not name. It holds 9 reactions and 14 genes.
The model file names no subsystems; reactions are grouped by the subsystem or pathway that their identifiers have in BiGG, VMH, KEGG or MetaCyc, so a group may be only a fragment of its pathway.

1. N-Acetylneuraminate pyruvate-lyase (N-acetyl-D-mannosamine-forming) (rxn01322_c0), EC 2.7.1.59, 4.1.3.3, 4.2.1.66
   Neu5Ac <=> Pyruvate + N-Acetyl-D-mannosamine  (cytosol)
   Genes: MIGLMCHO_00852 or MIGLMCHO_00913

2. N-acetyl-D-glucosamine 2-epimerase (rxn00897_c0), EC 2.7.1.59, 5.1.3.8
   N-Acetyl-D-glucosamine <=> N-Acetyl-D-mannosamine  (cytosol)
   Genes: MIGLMCHO_00911

3. N-acetylmuramate 6-phosphate hydro-lyase (N-acetyl-D-glucosamine 6-phosphate forming) (rxn08044_c0), EC 4.2.1.126
   H2O + MurNAc 6-phosphate <=> H+ + D-Lactate + N-Acetyl-D-glucosamine 6-phosphate  (cytosol)
   Genes: MIGLMCHO_01185

4. N-Acetyl-D-glucosamine-6-phosphate amidohydrolase (rxn01484_c0), EC 3.5.1.25
   H2O + N-Acetyl-D-glucosamine 6-phosphate <=> Acetate + D-Glucosamine phosphate  (cytosol)
   Genes: MIGLMCHO_01169

5. D-glucosamine-6-phosphate aminohydrolase (ketol isomerizing) (rxn00552_c0), EC 3.5.99.6
   H2O + D-Glucosamine phosphate => NH3 + D-fructose-6-phosphate  (cytosol)
   Genes: MIGLMCHO_01305 or MIGLMCHO_01172 or MIGLMCHO_02380 or MIGLMCHO_01306

6. D-Glucosamine 1-phosphate 1,6-phosphomutase (rxn01485_c0), EC 5.4.2.10
   D-Glucosamine1-phosphate <=> D-Glucosamine phosphate  (cytosol)
   Genes: MIGLMCHO_01756

7. UDP-N-acetylmuramate:NADP+ oxidoreductase (rxn02285_c0), EC 1.1.1.158, 1.3.1.98
   NADP + UDP-MurNAc <=> NADPH + H+ + UDP-N-acetylglucosamine enolpyruvate  (cytosol)
   Genes: MIGLMCHO_00322

8. Phosphoenolpyruvate:UDP-N-acetyl-D-glucosamine 1-carboxyvinyl-transferase (rxn00461_c0), EC 2.5.1.7
   UDP-N-acetylglucosamine + Phosphoenolpyruvate => Phosphate + UDP-N-acetylglucosamine enolpyruvate  (cytosol)
   Genes: MIGLMCHO_00872

9. chitobiose N-acetylglucosaminohydrolase (rxn00016_c0), EC 3.2.1.52
   H2O + Chitobiose => 2 N-Acetyl-D-glucosamine  (cytosol)
   Genes: MIGLMCHO_01711 or MIGLMCHO_00585

Genes: MIGLMCHO_00852, MIGLMCHO_00913, MIGLMCHO_01169, MIGLMCHO_01185, MIGLMCHO_01305, MIGLMCHO_01172, MIGLMCHO_02380, MIGLMCHO_01306, MIGLMCHO_00322, MIGLMCHO_00872, MIGLMCHO_01711, MIGLMCHO_00585, MIGLMCHO_00911, MIGLMCHO_01756